Glutathione metabolism in Escherichia coli 2864350
Subsystem of AGORA2 Escherichia coli 2864350, a genome-scale metabolic model of Escherichia coli 2864350, version 2.01. It holds 12 reactions and 23 genes.

reaction | equation | compartment | EC | gene rule | PMID
Alanyl Aminopeptidase (Cys-Gly) | L-cysteinylglycine + H2O → L-cysteine + Glycine | cytosol | 3.4.11.1, 3.4.11.2, 3.4.11.23, 3.4.13.-, 3.4.13.18 | (WP_001018194.1 or EC2864350_RS03145) or EC2864350_RS25300 or EC2864350_RS14790 or EC2864350_RS07110 or EC2864350_RS03735 or EC2864350_RS06575 or EC2864350_RS15480 or (EC2864350_RS25525 or EC2864350_RS06575) | -
Gamma-Glutamylcysteine Synthetase | ATP + L-cysteine + L-glutamate → ADP + gamma-L-Glutamyl-L-cysteine + H+ + phosphate | cytosol | 6.3.2.2 | WP_001402441.1 or EC2864350_RS16145 or WP_001402087.1 | -
Glutathione Synthetase | ATP + gamma-L-Glutamyl-L-cysteine + Glycine → ADP + Reduced glutathione + H+ + phosphate | cytosol | 6.3.2.3 | EC2864350_RS17715 or WP_000593273.1 | -
Glutathione: 15-HPETE oxidoreductase | 15(S)-HPETE(1-) + 2 Reduced glutathione ⇌ Oxidized glutathione + H2O + (15S)-15-Hydroxy-5,8,11-cis-13-trans-eicosatetraenoate | cytosol | - | EC2864350_RS11225 or WP_001154187.1 | -
glutathione disulfide reductase | 2 Reduced glutathione + NADP+ ⇌ Oxidized glutathione + H+ + NADPH | cytosol | 1.8.1.7 | WP_000160808.1 or EC2864350_RS20760 | -
Glutathione Peroxidase | 2 Reduced glutathione + Hydrogen peroxide → Oxidized glutathione + 2 H2O | cytosol | 1.11.1.9 | (EC2864350_RS11225 or WP_001154187.1) or (EC2864350_RS11225 or WP_001154187.1) | -
Glutathione:poly(4-glutamyl-cysteinyl)glycine 4-glutamylcysteinyltransferase | (gamma-Glutamylcysteine)n-glycine + Reduced glutathione ⇌ [Glu(-Cys)]n+1-Gly + Glycine | cytosol | - | WP_000595073.1 | -
5-Oxoproline Amidohydrolase (ATP-Hydrolysing) (Ir) | 5-oxoprolinate + ATP + 2 H2O → ADP + L-glutamate + H+ + phosphate | cytosol | 3.5.2.9 | EC2864350_RS17660 or WP_000105566.1 | -
(5-Glutamyl)-peptide:amino-acid 5-glutamyltransferase | L-3-Cyanoalanine + L-glutamate + H+ ⇌ gamma-Glutamyl-beta-cyanoalanine + H2O | cytosol | 2.3.2.2 | EC2864350_RS20485 | -
(5-Glutamyl)-peptide:amino-acid 5-glutamyltransferase | L-3-Cyanoalanine + L-glutamate + 2 H+ → gamma-Glutamyl-3-aminopropiononitrile + CO2 + H2O | cytosol | 2.3.2.2 | EC2864350_RS20485 | -
Gamma-glutamyltransferase | L-cysteinylglycine + L-glutamate → Reduced glutathione + H2O | cytosol | 2.3.2.2 | EC2864350_RS20485 | -
trypanothione:hydroperoxide oxidoreductase | N1,N8-Bis(glutathionyl)spermidine + Hydroperoxide ⇌ H2O + ROH + Trypanothione disulfide | cytosol | - | WP_001402398.1 | -

Genes: EC2864350_RS20485, WP_001018194.1, EC2864350_RS03145, EC2864350_RS25300, EC2864350_RS14790, EC2864350_RS07110, EC2864350_RS03735, EC2864350_RS06575, EC2864350_RS15480, EC2864350_RS25525, WP_001402441.1, EC2864350_RS16145, WP_001402087.1, EC2864350_RS11225, WP_001154187.1, WP_000160808.1, EC2864350_RS20760, EC2864350_RS17715, WP_000593273.1, EC2864350_RS17660, WP_000105566.1, WP_000595073.1, WP_001402398.1